Gastric triacylglycerol lipase (gene LIPF, UniProt P07098, HMDBP00236, locus 10q23.31); also called GL, Gastric lipase (part 17 of 28)

Organism: Homo sapiens

Associated metabolites:
TG(20:1(11Z)/22:6(4Z,7Z,10Z,13Z,16Z,19Z)/22:5(7Z,10Z,13Z,16Z,19Z)); TG(20:1(11Z)/22:6(4Z,7Z,10Z,13Z,16Z,19Z)/22:6(4Z,7Z,10Z,13Z,16Z,19Z)); TG(20:1(11Z)/22:6(4Z,7Z,10Z,13Z,16Z,19Z)/O-18:0); TG(20:1(11Z)/O-18:0/20:1(11Z)); TG(20:1(11Z)/O-18:0/20:3(5Z,8Z,11Z)); TG(20:1(11Z)/O-18:0/22:1(13Z)); TG(20:1(11Z)/O-18:0/24:1(15Z)); TG(20:1(11Z)/O-18:0/18:2(9Z,12Z)); TG(20:1(11Z)/O-18:0/18:3(6Z,9Z,12Z)); TG(20:1(11Z)/O-18:0/20:2n6); TG(20:1(11Z)/O-18:0/20:3n6); TG(20:1(11Z)/O-18:0/20:4(5Z,8Z,11Z,14Z)); TG(20:1(11Z)/O-18:0/22:2(13Z,16Z)); TG(20:1(11Z)/O-18:0/22:4(7Z,10Z,13Z,16Z)); TG(20:1(11Z)/O-18:0/22:5(4Z,7Z,10Z,13Z,16Z)); TG(20:1(11Z)/O-18:0/18:3(9Z,12Z,15Z)); TG(20:1(11Z)/O-18:0/18:4(6Z,9Z,12Z,15Z)); TG(20:1(11Z)/O-18:0/20:4(8Z,11Z,14Z,17Z)); TG(20:1(11Z)/O-18:0/20:5(5Z,8Z,11Z,14Z,17Z)); TG(20:1(11Z)/O-18:0/22:5(7Z,10Z,13Z,16Z,19Z)); TG(20:1(11Z)/O-18:0/22:6(4Z,7Z,10Z,13Z,16Z,19Z)); TG(20:3(5Z,8Z,11Z)/14:0/20:3(5Z,8Z,11Z)); TG(20:3(5Z,8Z,11Z)/14:0/22:1(13Z)); TG(20:3(5Z,8Z,11Z)/14:0/24:1(15Z)); TG(20:3(5Z,8Z,11Z)/14:0/18:2(9Z,12Z)); TG(20:3(5Z,8Z,11Z)/14:0/18:3(6Z,9Z,12Z)); TG(20:3(5Z,8Z,11Z)/14:0/20:2n6); TG(20:3(5Z,8Z,11Z)/14:0/20:3n6); TG(20:3(5Z,8Z,11Z)/14:0/20:4(5Z,8Z,11Z,14Z)); TG(20:3(5Z,8Z,11Z)/14:0/22:2(13Z,16Z)); TG(20:3(5Z,8Z,11Z)/14:0/22:4(7Z,10Z,13Z,16Z)); TG(20:3(5Z,8Z,11Z)/14:0/22:5(4Z,7Z,10Z,13Z,16Z)); TG(20:3(5Z,8Z,11Z)/14:0/18:3(9Z,12Z,15Z)); TG(20:3(5Z,8Z,11Z)/14:0/18:4(6Z,9Z,12Z,15Z)); TG(20:3(5Z,8Z,11Z)/14:0/20:4(8Z,11Z,14Z,17Z)); TG(20:3(5Z,8Z,11Z)/14:0/20:5(5Z,8Z,11Z,14Z,17Z)); TG(20:3(5Z,8Z,11Z)/14:0/22:5(7Z,10Z,13Z,16Z,19Z)); TG(20:3(5Z,8Z,11Z)/14:0/22:6(4Z,7Z,10Z,13Z,16Z,19Z)); TG(20:3(5Z,8Z,11Z)/14:0/O-18:0); TG(20:3(5Z,8Z,11Z)/15:0/20:3(5Z,8Z,11Z)); TG(20:3(5Z,8Z,11Z)/15:0/22:1(13Z)); TG(20:3(5Z,8Z,11Z)/15:0/24:1(15Z)); TG(20:3(5Z,8Z,11Z)/15:0/18:2(9Z,12Z)); TG(20:3(5Z,8Z,11Z)/15:0/18:3(6Z,9Z,12Z)); TG(20:3(5Z,8Z,11Z)/15:0/20:2n6); TG(20:3(5Z,8Z,11Z)/15:0/20:3n6); TG(20:3(5Z,8Z,11Z)/15:0/20:4(5Z,8Z,11Z,14Z)); TG(20:3(5Z,8Z,11Z)/15:0/22:2(13Z,16Z)); TG(20:3(5Z,8Z,11Z)/15:0/22:4(7Z,10Z,13Z,16Z)); TG(20:3(5Z,8Z,11Z)/15:0/22:5(4Z,7Z,10Z,13Z,16Z)); TG(20:3(5Z,8Z,11Z)/15:0/18:3(9Z,12Z,15Z)); TG(20:3(5Z,8Z,11Z)/15:0/18:4(6Z,9Z,12Z,15Z)); TG(20:3(5Z,8Z,11Z)/15:0/20:4(8Z,11Z,14Z,17Z)); TG(20:3(5Z,8Z,11Z)/15:0/20:5(5Z,8Z,11Z,14Z,17Z)); TG(20:3(5Z,8Z,11Z)/15:0/22:5(7Z,10Z,13Z,16Z,19Z)); TG(20:3(5Z,8Z,11Z)/15:0/22:6(4Z,7Z,10Z,13Z,16Z,19Z)); TG(20:3(5Z,8Z,11Z)/15:0/O-18:0); TG(20:3(5Z,8Z,11Z)/16:0/20:3(5Z,8Z,11Z)); TG(20:3(5Z,8Z,11Z)/16:0/22:1(13Z)); TG(20:3(5Z,8Z,11Z)/16:0/24:1(15Z)); TG(20:3(5Z,8Z,11Z)/16:0/18:2(9Z,12Z)); TG(20:3(5Z,8Z,11Z)/16:0/18:3(6Z,9Z,12Z)); TG(20:3(5Z,8Z,11Z)/16:0/20:2n6); TG(20:3(5Z,8Z,11Z)/16:0/20:3n6); TG(20:3(5Z,8Z,11Z)/16:0/20:4(5Z,8Z,11Z,14Z)); TG(20:3(5Z,8Z,11Z)/16:0/22:2(13Z,16Z)); TG(20:3(5Z,8Z,11Z)/16:0/22:4(7Z,10Z,13Z,16Z)); TG(20:3(5Z,8Z,11Z)/16:0/22:5(4Z,7Z,10Z,13Z,16Z)); TG(20:3(5Z,8Z,11Z)/16:0/18:3(9Z,12Z,15Z)); TG(20:3(5Z,8Z,11Z)/16:0/18:4(6Z,9Z,12Z,15Z)); TG(20:3(5Z,8Z,11Z)/16:0/20:4(8Z,11Z,14Z,17Z)); TG(20:3(5Z,8Z,11Z)/16:0/20:5(5Z,8Z,11Z,14Z,17Z)); TG(20:3(5Z,8Z,11Z)/16:0/22:5(7Z,10Z,13Z,16Z,19Z)); TG(20:3(5Z,8Z,11Z)/16:0/22:6(4Z,7Z,10Z,13Z,16Z,19Z)); TG(20:3(5Z,8Z,11Z)/16:0/O-18:0); TG(20:3(5Z,8Z,11Z)/18:0/20:3(5Z,8Z,11Z)); TG(20:3(5Z,8Z,11Z)/18:0/22:1(13Z)); TG(20:3(5Z,8Z,11Z)/18:0/24:1(15Z)); TG(20:3(5Z,8Z,11Z)/18:0/18:2(9Z,12Z)); TG(20:3(5Z,8Z,11Z)/18:0/18:3(6Z,9Z,12Z)); TG(20:3(5Z,8Z,11Z)/18:0/20:2n6); TG(20:3(5Z,8Z,11Z)/18:0/20:3n6); TG(20:3(5Z,8Z,11Z)/18:0/20:4(5Z,8Z,11Z,14Z)); TG(20:3(5Z,8Z,11Z)/18:0/22:2(13Z,16Z)); TG(20:3(5Z,8Z,11Z)/18:0/22:4(7Z,10Z,13Z,16Z)); TG(20:3(5Z,8Z,11Z)/18:0/22:5(4Z,7Z,10Z,13Z,16Z)); TG(20:3(5Z,8Z,11Z)/18:0/18:3(9Z,12Z,15Z)); TG(20:3(5Z,8Z,11Z)/18:0/18:4(6Z,9Z,12Z,15Z)); TG(20:3(5Z,8Z,11Z)/18:0/20:4(8Z,11Z,14Z,17Z)); TG(20:3(5Z,8Z,11Z)/18:0/20:5(5Z,8Z,11Z,14Z,17Z)); TG(20:3(5Z,8Z,11Z)/18:0/22:5(7Z,10Z,13Z,16Z,19Z)); TG(20:3(5Z,8Z,11Z)/18:0/22:6(4Z,7Z,10Z,13Z,16Z,19Z)); TG(20:3(5Z,8Z,11Z)/18:0/O-18:0); TG(20:3(5Z,8Z,11Z)/20:0/20:3(5Z,8Z,11Z)); TG(20:3(5Z,8Z,11Z)/20:0/22:1(13Z)); TG(20:3(5Z,8Z,11Z)/20:0/24:1(15Z)); TG(20:3(5Z,8Z,11Z)/20:0/18:2(9Z,12Z)); TG(20:3(5Z,8Z,11Z)/20:0/18:3(6Z,9Z,12Z)); TG(20:3(5Z,8Z,11Z)/20:0/20:2n6); TG(20:3(5Z,8Z,11Z)/20:0/20:3n6); TG(20:3(5Z,8Z,11Z)/20:0/20:4(5Z,8Z,11Z,14Z)); TG(20:3(5Z,8Z,11Z)/20:0/22:2(13Z,16Z)); TG(20:3(5Z,8Z,11Z)/20:0/22:4(7Z,10Z,13Z,16Z)); TG(20:3(5Z,8Z,11Z)/20:0/22:5(4Z,7Z,10Z,13Z,16Z)); TG(20:3(5Z,8Z,11Z)/20:0/18:3(9Z,12Z,15Z)); TG(20:3(5Z,8Z,11Z)/20:0/18:4(6Z,9Z,12Z,15Z)); TG(20:3(5Z,8Z,11Z)/20:0/20:4(8Z,11Z,14Z,17Z)); TG(20:3(5Z,8Z,11Z)/20:0/20:5(5Z,8Z,11Z,14Z,17Z)); TG(20:3(5Z,8Z,11Z)/20:0/22:5(7Z,10Z,13Z,16Z,19Z)); TG(20:3(5Z,8Z,11Z)/20:0/22:6(4Z,7Z,10Z,13Z,16Z,19Z)); TG(20:3(5Z,8Z,11Z)/20:0/O-18:0); TG(20:3(5Z,8Z,11Z)/22:0/20:3(5Z,8Z,11Z)); TG(20:3(5Z,8Z,11Z)/22:0/22:1(13Z)); TG(20:3(5Z,8Z,11Z)/22:0/24:1(15Z)); TG(20:3(5Z,8Z,11Z)/22:0/18:2(9Z,12Z)); TG(20:3(5Z,8Z,11Z)/22:0/18:3(6Z,9Z,12Z)); TG(20:3(5Z,8Z,11Z)/22:0/20:2n6); TG(20:3(5Z,8Z,11Z)/22:0/20:3n6); TG(20:3(5Z,8Z,11Z)/22:0/20:4(5Z,8Z,11Z,14Z)); TG(20:3(5Z,8Z,11Z)/22:0/22:2(13Z,16Z)); TG(20:3(5Z,8Z,11Z)/22:0/22:4(7Z,10Z,13Z,16Z)); TG(20:3(5Z,8Z,11Z)/22:0/22:5(4Z,7Z,10Z,13Z,16Z)); TG(20:3(5Z,8Z,11Z)/22:0/18:3(9Z,12Z,15Z)); TG(20:3(5Z,8Z,11Z)/22:0/18:4(6Z,9Z,12Z,15Z)); TG(20:3(5Z,8Z,11Z)/22:0/20:4(8Z,11Z,14Z,17Z)); TG(20:3(5Z,8Z,11Z)/22:0/20:5(5Z,8Z,11Z,14Z,17Z)); TG(20:3(5Z,8Z,11Z)/22:0/22:5(7Z,10Z,13Z,16Z,19Z)); TG(20:3(5Z,8Z,11Z)/22:0/22:6(4Z,7Z,10Z,13Z,16Z,19Z)); TG(20:3(5Z,8Z,11Z)/22:0/O-18:0); TG(20:3(5Z,8Z,11Z)/24:0/20:3(5Z,8Z,11Z)); TG(20:3(5Z,8Z,11Z)/24:0/22:1(13Z)); TG(20:3(5Z,8Z,11Z)/24:0/24:1(15Z)); TG(20:3(5Z,8Z,11Z)/24:0/18:2(9Z,12Z)); TG(20:3(5Z,8Z,11Z)/24:0/18:3(6Z,9Z,12Z)); TG(20:3(5Z,8Z,11Z)/24:0/20:2n6); TG(20:3(5Z,8Z,11Z)/24:0/20:3n6); TG(20:3(5Z,8Z,11Z)/24:0/20:4(5Z,8Z,11Z,14Z)); TG(20:3(5Z,8Z,11Z)/24:0/22:2(13Z,16Z)); TG(20:3(5Z,8Z,11Z)/24:0/22:4(7Z,10Z,13Z,16Z)); TG(20:3(5Z,8Z,11Z)/24:0/22:5(4Z,7Z,10Z,13Z,16Z)); TG(20:3(5Z,8Z,11Z)/24:0/18:3(9Z,12Z,15Z)); TG(20:3(5Z,8Z,11Z)/24:0/18:4(6Z,9Z,12Z,15Z)); TG(20:3(5Z,8Z,11Z)/24:0/20:4(8Z,11Z,14Z,17Z)); TG(20:3(5Z,8Z,11Z)/24:0/20:5(5Z,8Z,11Z,14Z,17Z)); TG(20:3(5Z,8Z,11Z)/24:0/22:5(7Z,10Z,13Z,16Z,19Z)); TG(20:3(5Z,8Z,11Z)/24:0/22:6(4Z,7Z,10Z,13Z,16Z,19Z)); TG(20:3(5Z,8Z,11Z)/24:0/O-18:0); TG(20:3(5Z,8Z,11Z)/14:1(9Z)/20:3(5Z,8Z,11Z)); TG(20:3(5Z,8Z,11Z)/14:1(9Z)/22:1(13Z)); TG(20:3(5Z,8Z,11Z)/14:1(9Z)/24:1(15Z)); TG(20:3(5Z,8Z,11Z)/14:1(9Z)/18:2(9Z,12Z)); TG(20:3(5Z,8Z,11Z)/14:1(9Z)/18:3(6Z,9Z,12Z)); TG(20:3(5Z,8Z,11Z)/14:1(9Z)/20:2n6); TG(20:3(5Z,8Z,11Z)/14:1(9Z)/20:3n6); TG(20:3(5Z,8Z,11Z)/14:1(9Z)/20:4(5Z,8Z,11Z,14Z)); TG(20:3(5Z,8Z,11Z)/14:1(9Z)/22:2(13Z,16Z)); TG(20:3(5Z,8Z,11Z)/14:1(9Z)/22:4(7Z,10Z,13Z,16Z)); TG(20:3(5Z,8Z,11Z)/14:1(9Z)/22:5(4Z,7Z,10Z,13Z,16Z)); TG(20:3(5Z,8Z,11Z)/14:1(9Z)/18:3(9Z,12Z,15Z)); TG(20:3(5Z,8Z,11Z)/14:1(9Z)/18:4(6Z,9Z,12Z,15Z)); TG(20:3(5Z,8Z,11Z)/14:1(9Z)/20:4(8Z,11Z,14Z,17Z)); TG(20:3(5Z,8Z,11Z)/14:1(9Z)/20:5(5Z,8Z,11Z,14Z,17Z)); TG(20:3(5Z,8Z,11Z)/14:1(9Z)/22:5(7Z,10Z,13Z,16Z,19Z)); TG(20:3(5Z,8Z,11Z)/14:1(9Z)/22:6(4Z,7Z,10Z,13Z,16Z,19Z)); TG(20:3(5Z,8Z,11Z)/14:1(9Z)/O-18:0); TG(20:3(5Z,8Z,11Z)/16:1(9Z)/20:3(5Z,8Z,11Z)); TG(20:3(5Z,8Z,11Z)/16:1(9Z)/22:1(13Z)); TG(20:3(5Z,8Z,11Z)/16:1(9Z)/24:1(15Z)); TG(20:3(5Z,8Z,11Z)/16:1(9Z)/18:2(9Z,12Z)); TG(20:3(5Z,8Z,11Z)/16:1(9Z)/18:3(6Z,9Z,12Z)); TG(20:3(5Z,8Z,11Z)/16:1(9Z)/20:2n6); TG(20:3(5Z,8Z,11Z)/16:1(9Z)/20:3n6); TG(20:3(5Z,8Z,11Z)/16:1(9Z)/20:4(5Z,8Z,11Z,14Z)); TG(20:3(5Z,8Z,11Z)/16:1(9Z)/22:2(13Z,16Z)); TG(20:3(5Z,8Z,11Z)/16:1(9Z)/22:4(7Z,10Z,13Z,16Z)); TG(20:3(5Z,8Z,11Z)/16:1(9Z)/22:5(4Z,7Z,10Z,13Z,16Z)); TG(20:3(5Z,8Z,11Z)/16:1(9Z)/18:3(9Z,12Z,15Z)); TG(20:3(5Z,8Z,11Z)/16:1(9Z)/18:4(6Z,9Z,12Z,15Z)); TG(20:3(5Z,8Z,11Z)/16:1(9Z)/20:4(8Z,11Z,14Z,17Z)); TG(20:3(5Z,8Z,11Z)/16:1(9Z)/20:5(5Z,8Z,11Z,14Z,17Z)); TG(20:3(5Z,8Z,11Z)/16:1(9Z)/22:5(7Z,10Z,13Z,16Z,19Z)); TG(20:3(5Z,8Z,11Z)/16:1(9Z)/22:6(4Z,7Z,10Z,13Z,16Z,19Z)); TG(20:3(5Z,8Z,11Z)/16:1(9Z)/O-18:0); TG(20:3(5Z,8Z,11Z)/18:1(11Z)/20:3(5Z,8Z,11Z)); TG(20:3(5Z,8Z,11Z)/18:1(11Z)/22:1(13Z)); TG(20:3(5Z,8Z,11Z)/18:1(11Z)/24:1(15Z)); TG(20:3(5Z,8Z,11Z)/18:1(11Z)/18:2(9Z,12Z)); TG(20:3(5Z,8Z,11Z)/18:1(11Z)/18:3(6Z,9Z,12Z)); TG(20:3(5Z,8Z,11Z)/18:1(11Z)/20:2n6); TG(20:3(5Z,8Z,11Z)/18:1(11Z)/20:3n6); TG(20:3(5Z,8Z,11Z)/18:1(11Z)/20:4(5Z,8Z,11Z,14Z)); TG(20:3(5Z,8Z,11Z)/18:1(11Z)/22:2(13Z,16Z)); TG(20:3(5Z,8Z,11Z)/18:1(11Z)/22:4(7Z,10Z,13Z,16Z)); TG(20:3(5Z,8Z,11Z)/18:1(11Z)/22:5(4Z,7Z,10Z,13Z,16Z)); TG(20:3(5Z,8Z,11Z)/18:1(11Z)/18:3(9Z,12Z,15Z)); TG(20:3(5Z,8Z,11Z)/18:1(11Z)/18:4(6Z,9Z,12Z,15Z)); TG(20:3(5Z,8Z,11Z)/18:1(11Z)/20:4(8Z,11Z,14Z,17Z)); TG(20:3(5Z,8Z,11Z)/18:1(11Z)/20:5(5Z,8Z,11Z,14Z,17Z)); TG(20:3(5Z,8Z,11Z)/18:1(11Z)/22:5(7Z,10Z,13Z,16Z,19Z)); TG(20:3(5Z,8Z,11Z)/18:1(11Z)/22:6(4Z,7Z,10Z,13Z,16Z,19Z)); TG(20:3(5Z,8Z,11Z)/18:1(11Z)/O-18:0); TG(20:3(5Z,8Z,11Z)/18:1(9Z)/20:3(5Z,8Z,11Z)); TG(20:3(5Z,8Z,11Z)/18:1(9Z)/22:1(13Z)); TG(20:3(5Z,8Z,11Z)/18:1(9Z)/24:1(15Z)); TG(20:3(5Z,8Z,11Z)/18:1(9Z)/18:2(9Z,12Z)); TG(20:3(5Z,8Z,11Z)/18:1(9Z)/18:3(6Z,9Z,12Z)); TG(20:3(5Z,8Z,11Z)/18:1(9Z)/20:2n6); TG(20:3(5Z,8Z,11Z)/18:1(9Z)/20:3n6); TG(20:3(5Z,8Z,11Z)/18:1(9Z)/20:4(5Z,8Z,11Z,14Z)); TG(20:3(5Z,8Z,11Z)/18:1(9Z)/22:2(13Z,16Z)); TG(20:3(5Z,8Z,11Z)/18:1(9Z)/22:4(7Z,10Z,13Z,16Z)); TG(20:3(5Z,8Z,11Z)/18:1(9Z)/22:5(4Z,7Z,10Z,13Z,16Z)); TG(20:3(5Z,8Z,11Z)/18:1(9Z)/18:3(9Z,12Z,15Z)); TG(20:3(5Z,8Z,11Z)/18:1(9Z)/18:4(6Z,9Z,12Z,15Z)); TG(20:3(5Z,8Z,11Z)/18:1(9Z)/20:4(8Z,11Z,14Z,17Z)); TG(20:3(5Z,8Z,11Z)/18:1(9Z)/20:5(5Z,8Z,11Z,14Z,17Z)); TG(20:3(5Z,8Z,11Z)/18:1(9Z)/22:5(7Z,10Z,13Z,16Z,19Z)); TG(20:3(5Z,8Z,11Z)/18:1(9Z)/22:6(4Z,7Z,10Z,13Z,16Z,19Z)); TG(20:3(5Z,8Z,11Z)/18:1(9Z)/O-18:0); TG(20:3(5Z,8Z,11Z)/20:1(11Z)/20:3(5Z,8Z,11Z)); TG(20:3(5Z,8Z,11Z)/20:1(11Z)/22:1(13Z)); TG(20:3(5Z,8Z,11Z)/20:1(11Z)/24:1(15Z)); TG(20:3(5Z,8Z,11Z)/20:1(11Z)/18:2(9Z,12Z)); TG(20:3(5Z,8Z,11Z)/20:1(11Z)/18:3(6Z,9Z,12Z)); TG(20:3(5Z,8Z,11Z)/20:1(11Z)/20:2n6); TG(20:3(5Z,8Z,11Z)/20:1(11Z)/20:3n6); TG(20:3(5Z,8Z,11Z)/20:1(11Z)/20:4(5Z,8Z,11Z,14Z)); TG(20:3(5Z,8Z,11Z)/20:1(11Z)/22:2(13Z,16Z)); TG(20:3(5Z,8Z,11Z)/20:1(11Z)/22:4(7Z,10Z,13Z,16Z)); TG(20:3(5Z,8Z,11Z)/20:1(11Z)/22:5(4Z,7Z,10Z,13Z,16Z)); TG(20:3(5Z,8Z,11Z)/20:1(11Z)/18:3(9Z,12Z,15Z)); TG(20:3(5Z,8Z,11Z)/20:1(11Z)/18:4(6Z,9Z,12Z,15Z)); TG(20:3(5Z,8Z,11Z)/20:1(11Z)/20:4(8Z,11Z,14Z,17Z)); TG(20:3(5Z,8Z,11Z)/20:1(11Z)/20:5(5Z,8Z,11Z,14Z,17Z)); TG(20:3(5Z,8Z,11Z)/20:1(11Z)/22:5(7Z,10Z,13Z,16Z,19Z)); TG(20:3(5Z,8Z,11Z)/20:1(11Z)/22:6(4Z,7Z,10Z,13Z,16Z,19Z)); TG(20:3(5Z,8Z,11Z)/20:1(11Z)/O-18:0); TG(20:3(5Z,8Z,11Z)/20:3(5Z,8Z,11Z)/20:3(5Z,8Z,11Z)); TG(20:3(5Z,8Z,11Z)/20:3(5Z,8Z,11Z)/22:1(13Z)); TG(20:3(5Z,8Z,11Z)/20:3(5Z,8Z,11Z)/24:1(15Z)); TG(20:3(5Z,8Z,11Z)/20:3(5Z,8Z,11Z)/18:2(9Z,12Z)); TG(20:3(5Z,8Z,11Z)/20:3(5Z,8Z,11Z)/18:3(6Z,9Z,12Z)); TG(20:3(5Z,8Z,11Z)/20:3(5Z,8Z,11Z)/20:2n6); TG(20:3(5Z,8Z,11Z)/20:3(5Z,8Z,11Z)/20:3n6); TG(20:3(5Z,8Z,11Z)/20:3(5Z,8Z,11Z)/20:4(5Z,8Z,11Z,14Z)); TG(20:3(5Z,8Z,11Z)/20:3(5Z,8Z,11Z)/22:2(13Z,16Z)); TG(20:3(5Z,8Z,11Z)/20:3(5Z,8Z,11Z)/22:4(7Z,10Z,13Z,16Z)); TG(20:3(5Z,8Z,11Z)/20:3(5Z,8Z,11Z)/22:5(4Z,7Z,10Z,13Z,16Z)); TG(20:3(5Z,8Z,11Z)/20:3(5Z,8Z,11Z)/18:3(9Z,12Z,15Z)); TG(20:3(5Z,8Z,11Z)/20:3(5Z,8Z,11Z)/18:4(6Z,9Z,12Z,15Z)); TG(20:3(5Z,8Z,11Z)/20:3(5Z,8Z,11Z)/20:4(8Z,11Z,14Z,17Z)); TG(20:3(5Z,8Z,11Z)/20:3(5Z,8Z,11Z)/20:5(5Z,8Z,11Z,14Z,17Z)); TG(20:3(5Z,8Z,11Z)/20:3(5Z,8Z,11Z)/22:5(7Z,10Z,13Z,16Z,19Z)); TG(20:3(5Z,8Z,11Z)/20:3(5Z,8Z,11Z)/22:6(4Z,7Z,10Z,13Z,16Z,19Z)); TG(20:3(5Z,8Z,11Z)/20:3(5Z,8Z,11Z)/O-18:0); TG(20:3(5Z,8Z,11Z)/22:1(13Z)/20:3(5Z,8Z,11Z)); TG(20:3(5Z,8Z,11Z)/22:1(13Z)/22:1(13Z)); TG(20:3(5Z,8Z,11Z)/22:1(13Z)/24:1(15Z)); TG(20:3(5Z,8Z,11Z)/22:1(13Z)/18:2(9Z,12Z)); TG(20:3(5Z,8Z,11Z)/22:1(13Z)/18:3(6Z,9Z,12Z)); TG(20:3(5Z,8Z,11Z)/22:1(13Z)/20:2n6); TG(20:3(5Z,8Z,11Z)/22:1(13Z)/20:3n6); TG(20:3(5Z,8Z,11Z)/22:1(13Z)/20:4(5Z,8Z,11Z,14Z)); TG(20:3(5Z,8Z,11Z)/22:1(13Z)/22:2(13Z,16Z)); TG(20:3(5Z,8Z,11Z)/22:1(13Z)/22:4(7Z,10Z,13Z,16Z)); TG(20:3(5Z,8Z,11Z)/22:1(13Z)/22:5(4Z,7Z,10Z,13Z,16Z)); TG(20:3(5Z,8Z,11Z)/22:1(13Z)/18:3(9Z,12Z,15Z)); TG(20:3(5Z,8Z,11Z)/22:1(13Z)/18:4(6Z,9Z,12Z,15Z)); TG(20:3(5Z,8Z,11Z)/22:1(13Z)/20:4(8Z,11Z,14Z,17Z)); TG(20:3(5Z,8Z,11Z)/22:1(13Z)/20:5(5Z,8Z,11Z,14Z,17Z)); TG(20:3(5Z,8Z,11Z)/22:1(13Z)/22:5(7Z,10Z,13Z,16Z,19Z)); TG(20:3(5Z,8Z,11Z)/22:1(13Z)/22:6(4Z,7Z,10Z,13Z,16Z,19Z)); TG(20:3(5Z,8Z,11Z)/22:1(13Z)/O-18:0); TG(20:3(5Z,8Z,11Z)/24:1(15Z)/20:3(5Z,8Z,11Z)); TG(20:3(5Z,8Z,11Z)/24:1(15Z)/22:1(13Z)); TG(20:3(5Z,8Z,11Z)/24:1(15Z)/24:1(15Z)); TG(20:3(5Z,8Z,11Z)/24:1(15Z)/18:2(9Z,12Z)); TG(20:3(5Z,8Z,11Z)/24:1(15Z)/18:3(6Z,9Z,12Z)); TG(20:3(5Z,8Z,11Z)/24:1(15Z)/20:2n6); TG(20:3(5Z,8Z,11Z)/24:1(15Z)/20:3n6); TG(20:3(5Z,8Z,11Z)/24:1(15Z)/20:4(5Z,8Z,11Z,14Z)); TG(20:3(5Z,8Z,11Z)/24:1(15Z)/22:2(13Z,16Z)); TG(20:3(5Z,8Z,11Z)/24:1(15Z)/22:4(7Z,10Z,13Z,16Z)); TG(20:3(5Z,8Z,11Z)/24:1(15Z)/22:5(4Z,7Z,10Z,13Z,16Z)); TG(20:3(5Z,8Z,11Z)/24:1(15Z)/18:3(9Z,12Z,15Z)); TG(20:3(5Z,8Z,11Z)/24:1(15Z)/18:4(6Z,9Z,12Z,15Z)); TG(20:3(5Z,8Z,11Z)/24:1(15Z)/20:4(8Z,11Z,14Z,17Z)); TG(20:3(5Z,8Z,11Z)/24:1(15Z)/20:5(5Z,8Z,11Z,14Z,17Z)); TG(20:3(5Z,8Z,11Z)/24:1(15Z)/22:5(7Z,10Z,13Z,16Z,19Z)); TG(20:3(5Z,8Z,11Z)/24:1(15Z)/22:6(4Z,7Z,10Z,13Z,16Z,19Z)); TG(20:3(5Z,8Z,11Z)/24:1(15Z)/O-18:0); TG(20:3(5Z,8Z,11Z)/18:2(9Z,12Z)/20:3(5Z,8Z,11Z)); TG(20:3(5Z,8Z,11Z)/18:2(9Z,12Z)/22:1(13Z)); TG(20:3(5Z,8Z,11Z)/18:2(9Z,12Z)/24:1(15Z)); TG(20:3(5Z,8Z,11Z)/18:2(9Z,12Z)/18:2(9Z,12Z)); TG(20:3(5Z,8Z,11Z)/18:2(9Z,12Z)/18:3(6Z,9Z,12Z)); TG(20:3(5Z,8Z,11Z)/18:2(9Z,12Z)/20:2n6); TG(20:3(5Z,8Z,11Z)/18:2(9Z,12Z)/20:3n6); TG(20:3(5Z,8Z,11Z)/18:2(9Z,12Z)/20:4(5Z,8Z,11Z,14Z)); TG(20:3(5Z,8Z,11Z)/18:2(9Z,12Z)/22:2(13Z,16Z)); TG(20:3(5Z,8Z,11Z)/18:2(9Z,12Z)/22:4(7Z,10Z,13Z,16Z)); TG(20:3(5Z,8Z,11Z)/18:2(9Z,12Z)/22:5(4Z,7Z,10Z,13Z,16Z)); TG(20:3(5Z,8Z,11Z)/18:2(9Z,12Z)/18:3(9Z,12Z,15Z)); TG(20:3(5Z,8Z,11Z)/18:2(9Z,12Z)/18:4(6Z,9Z,12Z,15Z)); TG(20:3(5Z,8Z,11Z)/18:2(9Z,12Z)/20:4(8Z,11Z,14Z,17Z)); TG(20:3(5Z,8Z,11Z)/18:2(9Z,12Z)/20:5(5Z,8Z,11Z,14Z,17Z)); TG(20:3(5Z,8Z,11Z)/18:2(9Z,12Z)/22:5(7Z,10Z,13Z,16Z,19Z)); TG(20:3(5Z,8Z,11Z)/18:2(9Z,12Z)/22:6(4Z,7Z,10Z,13Z,16Z,19Z)); TG(20:3(5Z,8Z,11Z)/18:2(9Z,12Z)/O-18:0); TG(20:3(5Z,8Z,11Z)/18:3(6Z,9Z,12Z)/20:3(5Z,8Z,11Z)); TG(20:3(5Z,8Z,11Z)/18:3(6Z,9Z,12Z)/22:1(13Z)); TG(20:3(5Z,8Z,11Z)/18:3(6Z,9Z,12Z)/24:1(15Z)); TG(20:3(5Z,8Z,11Z)/18:3(6Z,9Z,12Z)/18:2(9Z,12Z)); TG(20:3(5Z,8Z,11Z)/18:3(6Z,9Z,12Z)/18:3(6Z,9Z,12Z)); TG(20:3(5Z,8Z,11Z)/18:3(6Z,9Z,12Z)/20:2n6); TG(20:3(5Z,8Z,11Z)/18:3(6Z,9Z,12Z)/20:3n6); TG(20:3(5Z,8Z,11Z)/18:3(6Z,9Z,12Z)/20:4(5Z,8Z,11Z,14Z)); TG(20:3(5Z,8Z,11Z)/18:3(6Z,9Z,12Z)/22:2(13Z,16Z)); TG(20:3(5Z,8Z,11Z)/18:3(6Z,9Z,12Z)/22:4(7Z,10Z,13Z,16Z)); TG(20:3(5Z,8Z,11Z)/18:3(6Z,9Z,12Z)/22:5(4Z,7Z,10Z,13Z,16Z)); TG(20:3(5Z,8Z,11Z)/18:3(6Z,9Z,12Z)/18:3(9Z,12Z,15Z)); TG(20:3(5Z,8Z,11Z)/18:3(6Z,9Z,12Z)/18:4(6Z,9Z,12Z,15Z)); TG(20:3(5Z,8Z,11Z)/18:3(6Z,9Z,12Z)/20:4(8Z,11Z,14Z,17Z)); TG(20:3(5Z,8Z,11Z)/18:3(6Z,9Z,12Z)/20:5(5Z,8Z,11Z,14Z,17Z)); TG(20:3(5Z,8Z,11Z)/18:3(6Z,9Z,12Z)/22:5(7Z,10Z,13Z,16Z,19Z)); TG(20:3(5Z,8Z,11Z)/18:3(6Z,9Z,12Z)/22:6(4Z,7Z,10Z,13Z,16Z,19Z)); TG(20:3(5Z,8Z,11Z)/18:3(6Z,9Z,12Z)/O-18:0); TG(20:3(5Z,8Z,11Z)/20:2n6/20:3(5Z,8Z,11Z)); TG(20:3(5Z,8Z,11Z)/20:2n6/22:1(13Z)); TG(20:3(5Z,8Z,11Z)/20:2n6/24:1(15Z)); TG(20:3(5Z,8Z,11Z)/20:2n6/18:2(9Z,12Z)); TG(20:3(5Z,8Z,11Z)/20:2n6/18:3(6Z,9Z,12Z)); TG(20:3(5Z,8Z,11Z)/20:2n6/20:2n6); TG(20:3(5Z,8Z,11Z)/20:2n6/20:3n6); TG(20:3(5Z,8Z,11Z)/20:2n6/20:4(5Z,8Z,11Z,14Z)); TG(20:3(5Z,8Z,11Z)/20:2n6/22:2(13Z,16Z)); TG(20:3(5Z,8Z,11Z)/20:2n6/22:4(7Z,10Z,13Z,16Z)); TG(20:3(5Z,8Z,11Z)/20:2n6/22:5(4Z,7Z,10Z,13Z,16Z)); TG(20:3(5Z,8Z,11Z)/20:2n6/18:3(9Z,12Z,15Z)); TG(20:3(5Z,8Z,11Z)/20:2n6/18:4(6Z,9Z,12Z,15Z)); TG(20:3(5Z,8Z,11Z)/20:2n6/20:4(8Z,11Z,14Z,17Z)); TG(20:3(5Z,8Z,11Z)/20:2n6/20:5(5Z,8Z,11Z,14Z,17Z)); TG(20:3(5Z,8Z,11Z)/20:2n6/22:5(7Z,10Z,13Z,16Z,19Z)); TG(20:3(5Z,8Z,11Z)/20:2n6/22:6(4Z,7Z,10Z,13Z,16Z,19Z)); TG(20:3(5Z,8Z,11Z)/20:2n6/O-18:0); TG(20:3(5Z,8Z,11Z)/20:3n6/20:3(5Z,8Z,11Z)); TG(20:3(5Z,8Z,11Z)/20:3n6/22:1(13Z)); TG(20:3(5Z,8Z,11Z)/20:3n6/24:1(15Z)); TG(20:3(5Z,8Z,11Z)/20:3n6/18:2(9Z,12Z)); TG(20:3(5Z,8Z,11Z)/20:3n6/18:3(6Z,9Z,12Z)); TG(20:3(5Z,8Z,11Z)/20:3n6/20:2n6); TG(20:3(5Z,8Z,11Z)/20:3n6/20:3n6); TG(20:3(5Z,8Z,11Z)/20:3n6/20:4(5Z,8Z,11Z,14Z)); TG(20:3(5Z,8Z,11Z)/20:3n6/22:2(13Z,16Z)); TG(20:3(5Z,8Z,11Z)/20:3n6/22:4(7Z,10Z,13Z,16Z)); TG(20:3(5Z,8Z,11Z)/20:3n6/22:5(4Z,7Z,10Z,13Z,16Z)); TG(20:3(5Z,8Z,11Z)/20:3n6/18:3(9Z,12Z,15Z)); TG(20:3(5Z,8Z,11Z)/20:3n6/18:4(6Z,9Z,12Z,15Z)); TG(20:3(5Z,8Z,11Z)/20:3n6/20:4(8Z,11Z,14Z,17Z)); TG(20:3(5Z,8Z,11Z)/20:3n6/20:5(5Z,8Z,11Z,14Z,17Z)); TG(20:3(5Z,8Z,11Z)/20:3n6/22:5(7Z,10Z,13Z,16Z,19Z)); TG(20:3(5Z,8Z,11Z)/20:3n6/22:6(4Z,7Z,10Z,13Z,16Z,19Z)); TG(20:3(5Z,8Z,11Z)/20:3n6/O-18:0); TG(20:3(5Z,8Z,11Z)/20:4(5Z,8Z,11Z,14Z)/20:3(5Z,8Z,11Z)); TG(20:3(5Z,8Z,11Z)/20:4(5Z,8Z,11Z,14Z)/22:1(13Z)); TG(20:3(5Z,8Z,11Z)/20:4(5Z,8Z,11Z,14Z)/24:1(15Z)); TG(20:3(5Z,8Z,11Z)/20:4(5Z,8Z,11Z,14Z)/18:2(9Z,12Z)); TG(20:3(5Z,8Z,11Z)/20:4(5Z,8Z,11Z,14Z)/18:3(6Z,9Z,12Z)); TG(20:3(5Z,8Z,11Z)/20:4(5Z,8Z,11Z,14Z)/20:2n6); TG(20:3(5Z,8Z,11Z)/20:4(5Z,8Z,11Z,14Z)/20:3n6); TG(20:3(5Z,8Z,11Z)/20:4(5Z,8Z,11Z,14Z)/20:4(5Z,8Z,11Z,14Z)); TG(20:3(5Z,8Z,11Z)/20:4(5Z,8Z,11Z,14Z)/22:2(13Z,16Z)); TG(20:3(5Z,8Z,11Z)/20:4(5Z,8Z,11Z,14Z)/22:4(7Z,10Z,13Z,16Z)); TG(20:3(5Z,8Z,11Z)/20:4(5Z,8Z,11Z,14Z)/22:5(4Z,7Z,10Z,13Z,16Z)); TG(20:3(5Z,8Z,11Z)/20:4(5Z,8Z,11Z,14Z)/18:3(9Z,12Z,15Z)); TG(20:3(5Z,8Z,11Z)/20:4(5Z,8Z,11Z,14Z)/18:4(6Z,9Z,12Z,15Z)); TG(20:3(5Z,8Z,11Z)/20:4(5Z,8Z,11Z,14Z)/20:4(8Z,11Z,14Z,17Z)); TG(20:3(5Z,8Z,11Z)/20:4(5Z,8Z,11Z,14Z)/20:5(5Z,8Z,11Z,14Z,17Z)); TG(20:3(5Z,8Z,11Z)/20:4(5Z,8Z,11Z,14Z)/22:5(7Z,10Z,13Z,16Z,19Z)); TG(20:3(5Z,8Z,11Z)/20:4(5Z,8Z,11Z,14Z)/22:6(4Z,7Z,10Z,13Z,16Z,19Z)); TG(20:3(5Z,8Z,11Z)/20:4(5Z,8Z,11Z,14Z)/O-18:0); TG(20:3(5Z,8Z,11Z)/22:2(13Z,16Z)/20:3(5Z,8Z,11Z)); TG(20:3(5Z,8Z,11Z)/22:2(13Z,16Z)/22:1(13Z)); TG(20:3(5Z,8Z,11Z)/22:2(13Z,16Z)/24:1(15Z)); TG(20:3(5Z,8Z,11Z)/22:2(13Z,16Z)/18:2(9Z,12Z)); TG(20:3(5Z,8Z,11Z)/22:2(13Z,16Z)/18:3(6Z,9Z,12Z)); TG(20:3(5Z,8Z,11Z)/22:2(13Z,16Z)/20:2n6); TG(20:3(5Z,8Z,11Z)/22:2(13Z,16Z)/20:3n6); TG(20:3(5Z,8Z,11Z)/22:2(13Z,16Z)/20:4(5Z,8Z,11Z,14Z)); TG(20:3(5Z,8Z,11Z)/22:2(13Z,16Z)/22:2(13Z,16Z)); TG(20:3(5Z,8Z,11Z)/22:2(13Z,16Z)/22:4(7Z,10Z,13Z,16Z)); TG(20:3(5Z,8Z,11Z)/22:2(13Z,16Z)/22:5(4Z,7Z,10Z,13Z,16Z)); TG(20:3(5Z,8Z,11Z)/22:2(13Z,16Z)/18:3(9Z,12Z,15Z)); TG(20:3(5Z,8Z,11Z)/22:2(13Z,16Z)/18:4(6Z,9Z,12Z,15Z)); TG(20:3(5Z,8Z,11Z)/22:2(13Z,16Z)/20:4(8Z,11Z,14Z,17Z)); TG(20:3(5Z,8Z,11Z)/22:2(13Z,16Z)/20:5(5Z,8Z,11Z,14Z,17Z)); TG(20:3(5Z,8Z,11Z)/22:2(13Z,16Z)/22:5(7Z,10Z,13Z,16Z,19Z)); TG(20:3(5Z,8Z,11Z)/22:2(13Z,16Z)/22:6(4Z,7Z,10Z,13Z,16Z,19Z)); TG(20:3(5Z,8Z,11Z)/22:2(13Z,16Z)/O-18:0); TG(20:3(5Z,8Z,11Z)/22:4(7Z,10Z,13Z,16Z)/20:3(5Z,8Z,11Z)); TG(20:3(5Z,8Z,11Z)/22:4(7Z,10Z,13Z,16Z)/22:1(13Z)); TG(20:3(5Z,8Z,11Z)/22:4(7Z,10Z,13Z,16Z)/24:1(15Z)); TG(20:3(5Z,8Z,11Z)/22:4(7Z,10Z,13Z,16Z)/18:2(9Z,12Z)); TG(20:3(5Z,8Z,11Z)/22:4(7Z,10Z,13Z,16Z)/18:3(6Z,9Z,12Z)); TG(20:3(5Z,8Z,11Z)/22:4(7Z,10Z,13Z,16Z)/20:2n6); TG(20:3(5Z,8Z,11Z)/22:4(7Z,10Z,13Z,16Z)/20:3n6); TG(20:3(5Z,8Z,11Z)/22:4(7Z,10Z,13Z,16Z)/20:4(5Z,8Z,11Z,14Z)); TG(20:3(5Z,8Z,11Z)/22:4(7Z,10Z,13Z,16Z)/22:2(13Z,16Z)); TG(20:3(5Z,8Z,11Z)/22:4(7Z,10Z,13Z,16Z)/22:4(7Z,10Z,13Z,16Z)); TG(20:3(5Z,8Z,11Z)/22:4(7Z,10Z,13Z,16Z)/22:5(4Z,7Z,10Z,13Z,16Z)); TG(20:3(5Z,8Z,11Z)/22:4(7Z,10Z,13Z,16Z)/18:3(9Z,12Z,15Z)); TG(20:3(5Z,8Z,11Z)/22:4(7Z,10Z,13Z,16Z)/18:4(6Z,9Z,12Z,15Z)); TG(20:3(5Z,8Z,11Z)/22:4(7Z,10Z,13Z,16Z)/20:4(8Z,11Z,14Z,17Z)); TG(20:3(5Z,8Z,11Z)/22:4(7Z,10Z,13Z,16Z)/20:5(5Z,8Z,11Z,14Z,17Z)); TG(20:3(5Z,8Z,11Z)/22:4(7Z,10Z,13Z,16Z)/22:5(7Z,10Z,13Z,16Z,19Z)); TG(20:3(5Z,8Z,11Z)/22:4(7Z,10Z,13Z,16Z)/22:6(4Z,7Z,10Z,13Z,16Z,19Z)); TG(20:3(5Z,8Z,11Z)/22:4(7Z,10Z,13Z,16Z)/O-18:0); TG(20:3(5Z,8Z,11Z)/22:5(4Z,7Z,10Z,13Z,16Z)/20:3(5Z,8Z,11Z)); TG(20:3(5Z,8Z,11Z)/22:5(4Z,7Z,10Z,13Z,16Z)/22:1(13Z)); TG(20:3(5Z,8Z,11Z)/22:5(4Z,7Z,10Z,13Z,16Z)/24:1(15Z)); TG(20:3(5Z,8Z,11Z)/22:5(4Z,7Z,10Z,13Z,16Z)/18:2(9Z,12Z)); TG(20:3(5Z,8Z,11Z)/22:5(4Z,7Z,10Z,13Z,16Z)/18:3(6Z,9Z,12Z)); TG(20:3(5Z,8Z,11Z)/22:5(4Z,7Z,10Z,13Z,16Z)/20:2n6); TG(20:3(5Z,8Z,11Z)/22:5(4Z,7Z,10Z,13Z,16Z)/20:3n6); TG(20:3(5Z,8Z,11Z)/22:5(4Z,7Z,10Z,13Z,16Z)/20:4(5Z,8Z,11Z,14Z)); TG(20:3(5Z,8Z,11Z)/22:5(4Z,7Z,10Z,13Z,16Z)/22:2(13Z,16Z)); TG(20:3(5Z,8Z,11Z)/22:5(4Z,7Z,10Z,13Z,16Z)/22:4(7Z,10Z,13Z,16Z)); TG(20:3(5Z,8Z,11Z)/22:5(4Z,7Z,10Z,13Z,16Z)/22:5(4Z,7Z,10Z,13Z,16Z)); TG(20:3(5Z,8Z,11Z)/22:5(4Z,7Z,10Z,13Z,16Z)/18:3(9Z,12Z,15Z)); TG(20:3(5Z,8Z,11Z)/22:5(4Z,7Z,10Z,13Z,16Z)/18:4(6Z,9Z,12Z,15Z)); TG(20:3(5Z,8Z,11Z)/22:5(4Z,7Z,10Z,13Z,16Z)/20:4(8Z,11Z,14Z,17Z)); TG(20:3(5Z,8Z,11Z)/22:5(4Z,7Z,10Z,13Z,16Z)/20:5(5Z,8Z,11Z,14Z,17Z)); TG(20:3(5Z,8Z,11Z)/22:5(4Z,7Z,10Z,13Z,16Z)/22:5(7Z,10Z,13Z,16Z,19Z)); TG(20:3(5Z,8Z,11Z)/22:5(4Z,7Z,10Z,13Z,16Z)/22:6(4Z,7Z,10Z,13Z,16Z,19Z)); TG(20:3(5Z,8Z,11Z)/22:5(4Z,7Z,10Z,13Z,16Z)/O-18:0); TG(20:3(5Z,8Z,11Z)/18:3(9Z,12Z,15Z)/20:3(5Z,8Z,11Z)); TG(20:3(5Z,8Z,11Z)/18:3(9Z,12Z,15Z)/22:1(13Z)); TG(20:3(5Z,8Z,11Z)/18:3(9Z,12Z,15Z)/24:1(15Z)); TG(20:3(5Z,8Z,11Z)/18:3(9Z,12Z,15Z)/18:2(9Z,12Z)); TG(20:3(5Z,8Z,11Z)/18:3(9Z,12Z,15Z)/18:3(6Z,9Z,12Z)); TG(20:3(5Z,8Z,11Z)/18:3(9Z,12Z,15Z)/20:2n6); TG(20:3(5Z,8Z,11Z)/18:3(9Z,12Z,15Z)/20:3n6); TG(20:3(5Z,8Z,11Z)/18:3(9Z,12Z,15Z)/20:4(5Z,8Z,11Z,14Z)); TG(20:3(5Z,8Z,11Z)/18:3(9Z,12Z,15Z)/22:2(13Z,16Z)); TG(20:3(5Z,8Z,11Z)/18:3(9Z,12Z,15Z)/22:4(7Z,10Z,13Z,16Z)); TG(20:3(5Z,8Z,11Z)/18:3(9Z,12Z,15Z)/22:5(4Z,7Z,10Z,13Z,16Z)); TG(20:3(5Z,8Z,11Z)/18:3(9Z,12Z,15Z)/18:3(9Z,12Z,15Z)); TG(20:3(5Z,8Z,11Z)/18:3(9Z,12Z,15Z)/18:4(6Z,9Z,12Z,15Z)); TG(20:3(5Z,8Z,11Z)/18:3(9Z,12Z,15Z)/20:4(8Z,11Z,14Z,17Z)); TG(20:3(5Z,8Z,11Z)/18:3(9Z,12Z,15Z)/20:5(5Z,8Z,11Z,14Z,17Z)); TG(20:3(5Z,8Z,11Z)/18:3(9Z,12Z,15Z)/22:5(7Z,10Z,13Z,16Z,19Z)); TG(20:3(5Z,8Z,11Z)/18:3(9Z,12Z,15Z)/22:6(4Z,7Z,10Z,13Z,16Z,19Z)); TG(20:3(5Z,8Z,11Z)/18:3(9Z,12Z,15Z)/O-18:0); TG(20:3(5Z,8Z,11Z)/18:4(6Z,9Z,12Z,15Z)/20:3(5Z,8Z,11Z)); TG(20:3(5Z,8Z,11Z)/18:4(6Z,9Z,12Z,15Z)/22:1(13Z)); TG(20:3(5Z,8Z,11Z)/18:4(6Z,9Z,12Z,15Z)/24:1(15Z)); TG(20:3(5Z,8Z,11Z)/18:4(6Z,9Z,12Z,15Z)/18:2(9Z,12Z)); TG(20:3(5Z,8Z,11Z)/18:4(6Z,9Z,12Z,15Z)/18:3(6Z,9Z,12Z)); TG(20:3(5Z,8Z,11Z)/18:4(6Z,9Z,12Z,15Z)/20:2n6); TG(20:3(5Z,8Z,11Z)/18:4(6Z,9Z,12Z,15Z)/20:3n6); TG(20:3(5Z,8Z,11Z)/18:4(6Z,9Z,12Z,15Z)/20:4(5Z,8Z,11Z,14Z)); TG(20:3(5Z,8Z,11Z)/18:4(6Z,9Z,12Z,15Z)/22:2(13Z,16Z)); TG(20:3(5Z,8Z,11Z)/18:4(6Z,9Z,12Z,15Z)/22:4(7Z,10Z,13Z,16Z)); TG(20:3(5Z,8Z,11Z)/18:4(6Z,9Z,12Z,15Z)/22:5(4Z,7Z,10Z,13Z,16Z)); TG(20:3(5Z,8Z,11Z)/18:4(6Z,9Z,12Z,15Z)/18:3(9Z,12Z,15Z)); TG(20:3(5Z,8Z,11Z)/18:4(6Z,9Z,12Z,15Z)/18:4(6Z,9Z,12Z,15Z)); TG(20:3(5Z,8Z,11Z)/18:4(6Z,9Z,12Z,15Z)/20:4(8Z,11Z,14Z,17Z)); TG(20:3(5Z,8Z,11Z)/18:4(6Z,9Z,12Z,15Z)/20:5(5Z,8Z,11Z,14Z,17Z)); TG(20:3(5Z,8Z,11Z)/18:4(6Z,9Z,12Z,15Z)/22:5(7Z,10Z,13Z,16Z,19Z)); TG(20:3(5Z,8Z,11Z)/18:4(6Z,9Z,12Z,15Z)/22:6(4Z,7Z,10Z,13Z,16Z,19Z)); TG(20:3(5Z,8Z,11Z)/18:4(6Z,9Z,12Z,15Z)/O-18:0); TG(20:3(5Z,8Z,11Z)/20:4(8Z,11Z,14Z,17Z)/20:3(5Z,8Z,11Z)); TG(20:3(5Z,8Z,11Z)/20:4(8Z,11Z,14Z,17Z)/22:1(13Z)); TG(20:3(5Z,8Z,11Z)/20:4(8Z,11Z,14Z,17Z)/24:1(15Z)); TG(20:3(5Z,8Z,11Z)/20:4(8Z,11Z,14Z,17Z)/18:2(9Z,12Z)); TG(20:3(5Z,8Z,11Z)/20:4(8Z,11Z,14Z,17Z)/18:3(6Z,9Z,12Z)); TG(20:3(5Z,8Z,11Z)/20:4(8Z,11Z,14Z,17Z)/20:2n6); TG(20:3(5Z,8Z,11Z)/20:4(8Z,11Z,14Z,17Z)/20:3n6); TG(20:3(5Z,8Z,11Z)/20:4(8Z,11Z,14Z,17Z)/20:4(5Z,8Z,11Z,14Z)); TG(20:3(5Z,8Z,11Z)/20:4(8Z,11Z,14Z,17Z)/22:2(13Z,16Z))